Path2Models BMID000000141583: Dioxin degradation
Organism: Helicobacter felis (strain ATCC 49179 / NCTC 12436 / CS1)
2 reactions and 2 genes.
The model assigns no subsystems; reactions are grouped by the KEGG pathway of their KEGG reaction, so a group may be only a fragment of its pathway. Arrows are two-way because the pipeline did not curate directions.

- H(+) + NADH(2-) + acetyl-CoA(4-) <=> CoA + acetaldehyde + NAD(+) in the intracellular. acetaldehyde:NAD+ oxidoreductase (CoA-acetylating) (EC 1.2.1.10), no gene assigned.
- (3E)-2-oxohex-3-enedioate <=> (3E)-2-oxohex-3-enedioate in the intracellular. R03966 (EC 5.3.2.-, 5.3.2.6), encoded by HFELIS_RS00730 or HFELIS_RS02075.

Genes: HFELIS_RS00730, HFELIS_RS02075